One subsystem of AGORA2 Escherichia coli O157 H7 str H093800014, a genome-scale metabolic model of Escherichia coli O157 H7 str H093800014, version 2.01: 1132 reactions (part 5 of 5).

917. SKF 104557 Carbamyl Glucuronide diffusion extracellular to periplasm
   SKF 104557 Carbamyl Glucuronide [extracellular space] <-> SKF 104557 Carbamyl Glucuronide [periplasm]

918. Glucuronate transport in via proton symport SKF 104557 Carbamyl Glucuronide, periplasmatic
   proton [periplasm] + SKF 104557 Carbamyl Glucuronide [periplasm] -> proton [cytosol] + SKF 104557 Carbamyl Glucuronide [cytosol]

919. beta-glucuronidase reaction product export SKF 104557  (N-Despropyl Ropinirole), periplasmatic
   SKF 104557 (N-Despropyl Ropinirole) [cytosol] -> SKF 104557 (N-Despropyl Ropinirole) [periplasm]

920. SKF 104557  (N-Despropyl Ropinirole) diffusion extracellular to periplasm
   SKF 104557 (N-Despropyl Ropinirole) [extracellular space] <-> SKF 104557 (N-Despropyl Ropinirole) [periplasm]

921. SKF 96990 Glucuronide diffusion extracellular to periplasm
   SKF 96990 Glucuronide [extracellular space] <-> SKF 96990 Glucuronide [periplasm]

922. Glucuronate transport in via proton symport SKF 96990 Glucuronide, periplasmatic
   proton [periplasm] + SKF 96990 Glucuronide [periplasm] -> proton [cytosol] + SKF 96990 Glucuronide [cytosol]

923. beta-glucuronidase reaction product export SKF 96990, periplasmatic
   SKF 96990 [cytosol] -> SKF 96990 [periplasm]

924. SKF 96990 diffusion extracellular to periplasm
   SKF 96990 [extracellular space] <-> SKF 96990 [periplasm]

925. SKF 89124 Glucuronide diffusion extracellular to periplasm
   SKF 89124 Glucuronide [extracellular space] <-> SKF 89124 Glucuronide [periplasm]

926. Glucuronate transport in via proton symport SKF 89124 Glucuronide, periplasmatic
   proton [periplasm] + SKF 89124 Glucuronide [periplasm] -> proton [cytosol] + SKF 89124 Glucuronide [cytosol]

927. beta-glucuronidase reaction product export Hydroxy Ropinirole, periplasmatic
   Hydroxy Ropinirole [cytosol] -> Hydroxy Ropinirole [periplasm]

928. Hydroxy Ropinirole diffusion extracellular to periplasm
   Hydroxy Ropinirole [extracellular space] <-> Hydroxy Ropinirole [periplasm]

929. rosuvastatin-glucuronide diffusion extracellular to periplasm
   rosuvastatin-glucuronide [extracellular space] <-> rosuvastatin-glucuronide [periplasm]

930. Glucuronate transport in via proton symport rosuvastatin-glucuronide, periplasmatic
   proton [periplasm] + rosuvastatin-glucuronide [periplasm] -> proton [cytosol] + rosuvastatin-glucuronide [cytosol]

931. beta-glucuronidase reaction product export rosuvastatin, periplasmatic
   rosuvastatin [cytosol] -> rosuvastatin [periplasm]

932. rosuvastatin diffusion extracellular to periplasm
   rosuvastatin [extracellular space] <-> rosuvastatin [periplasm]

933. R-6-Hydroxywarfarin Glucuronate diffusion extracellular to periplasm
   R-6-Hydroxywarfarin Glucuronate [extracellular space] <-> R-6-Hydroxywarfarin Glucuronate [periplasm]

934. Glucuronate transport in via proton symport R-6-Hydroxywarfarin Glucuronate, periplasmatic
   R-6-Hydroxywarfarin Glucuronate [periplasm] + proton [periplasm] -> R-6-Hydroxywarfarin Glucuronate [cytosol] + proton [cytosol]

935. beta-glucuronidase reaction product export R-6-Hydroxywarfarin, periplasmatic
   R-6-Hydroxywarfarin [cytosol] -> R-6-Hydroxywarfarin [periplasm]

936. R-6-Hydroxywarfarin diffusion extracellular to periplasm
   R-6-Hydroxywarfarin [extracellular space] <-> R-6-Hydroxywarfarin [periplasm]

937. R-7-Hydroxy Warfarin Glucuronate diffusion extracellular to periplasm
   R-7-Hydroxy Warfarin Glucuronate [extracellular space] <-> R-7-Hydroxy Warfarin Glucuronate [periplasm]

938. Glucuronate transport in via proton symport R-7-Hydroxy Warfarin Glucuronate, periplasmatic
   R-7-Hydroxy Warfarin Glucuronate [periplasm] + proton [periplasm] -> R-7-Hydroxy Warfarin Glucuronate [cytosol] + proton [cytosol]

939. beta-glucuronidase reaction product export R-7-Hydroxywarfarin, periplasmatic
   R-7-Hydroxywarfarin [cytosol] -> R-7-Hydroxywarfarin [periplasm]

940. R-7-Hydroxywarfarin diffusion extracellular to periplasm
   R-7-Hydroxywarfarin [extracellular space] <-> R-7-Hydroxywarfarin [periplasm]

941. R-8-Hydroxywarfarin Glucuronate diffusion extracellular to periplasm
   R-8-Hydroxywarfarin Glucuronate [extracellular space] <-> R-8-Hydroxywarfarin Glucuronate [periplasm]

942. Glucuronate transport in via proton symport R-8-Hydroxywarfarin Glucuronate, periplasmatic
   R-8-Hydroxywarfarin Glucuronate [periplasm] + proton [periplasm] -> R-8-Hydroxywarfarin Glucuronate [cytosol] + proton [cytosol]

943. beta-glucuronidase reaction product export R-8-Hydroxywarfarin, periplasmatic
   R-8-Hydroxywarfarin [cytosol] -> R-8-Hydroxywarfarin [periplasm]

944. R-8-Hydroxywarfarin diffusion extracellular to periplasm
   R-8-Hydroxywarfarin [extracellular space] <-> R-8-Hydroxywarfarin [periplasm]

945. Salicin diffusion extracellular to periplasm
   Salicin [extracellular space] <-> Salicin [periplasm]

946. salicin transport via PEP:Pyr PTS, periplasmatic
   Phosphoenolpyruvate [cytosol] + Salicin [periplasm] -> Pyruvate [cytosol] + Salicin 6-phosphate [cytosol]

947. D-glucitol diffusion extracellular to periplasm
   D-glucitol [extracellular space] <-> D-glucitol [periplasm]

948. D sorbitol transport via PEPPyr PTS, periplasmatic
   Phosphoenolpyruvate [cytosol] + D-glucitol [periplasm] -> Pyruvate [cytosol] + D-Sorbitol 6-phosphate [cytosol]

949. beta-glucuronidase reaction product export Sb-611855 (Intermediate Of M3), periplasmatic
   Sb-611855 (Intermediate Of M3) [cytosol] -> Sb-611855 (Intermediate Of M3) [periplasm]

950. Sb-611855 (Intermediate Of M3) diffusion extracellular to periplasm
   Sb-611855 (Intermediate Of M3) [extracellular space] <-> Sb-611855 (Intermediate Of M3) [periplasm]

951. beta-glucuronidase reaction product export Sb_Y (Intermediate Of M4), periplasmatic
   Sb_Y (Intermediate Of M4) [cytosol] -> Sb_Y (Intermediate Of M4) [periplasm]

952. Sb_Y (Intermediate Of M4) diffusion extracellular to periplasm
   Sb_Y (Intermediate Of M4) [extracellular space] <-> Sb_Y (Intermediate Of M4) [periplasm]

953. SCH 488128 diffusion extracellular to periplasm
   SCH 488128 [extracellular space] <-> SCH 488128 [periplasm]

954. Glucuronate transport in via proton symport SCH 488128, periplasmatic
   proton [periplasm] + SCH 488128 [periplasm] -> proton [cytosol] + SCH 488128 [cytosol]

955. SCH 57871 Glucuronide diffusion extracellular to periplasm
   SCH 57871 Glucuronide [extracellular space] <-> SCH 57871 Glucuronide [periplasm]

956. Glucuronate transport in via proton symport SCH 57871 Glucuronide, periplasmatic
   proton [periplasm] + SCH 57871 Glucuronide [periplasm] -> proton [cytosol] + SCH 57871 Glucuronide [cytosol]

957. beta-glucuronidase reaction product export SCH 57871, periplasmatic
   SCH 57871 [cytosol] -> SCH 57871 [periplasm]

958. SCH 57871 diffusion extracellular to periplasm
   SCH 57871 [extracellular space] <-> SCH 57871 [periplasm]

959. selenite diffusion extracellular to periplasm
   selenite [extracellular space] <-> selenite [periplasm]

960. selenate diffusion extracellular to periplasm
   selenate [extracellular space] <-> selenate [periplasm]

961. D-serine diffusion extracellular to periplasm
   D-serine [extracellular space] <-> D-serine [periplasm]

962. d_Serine transport via proton symport, periplasmatic
   proton [periplasm] + D-serine [periplasm] <-> proton [cytosol] + D-serine [cytosol]

963. L-serine diffusion extracellular to periplasm
   L-serine [extracellular space] <-> L-serine [periplasm]

964. Major Facilitator (Mfs) Tcdb:2.A.18.8.1, periplasmatic
   proton [periplasm] + L-serine [periplasm] -> proton [cytosol] + L-serine [cytosol]

965. Major Facilitator (Mfs) Tcdb:2.A.1.44.1, periplasmatic
   L-serine [periplasm] <-> L-serine [cytosol]

966. Nw 1689 Acyl Glucuronide diffusion extracellular to periplasm
   Nw 1689 Acyl Glucuronide [extracellular space] <-> Nw 1689 Acyl Glucuronide [periplasm]

967. Glucuronate transport in via proton symport Nw 1689 Acyl Glucuronide, periplasmatic
   proton [periplasm] + Nw 1689 Acyl Glucuronide [periplasm] -> proton [cytosol] + Nw 1689 Acyl Glucuronide [cytosol]

968. beta-glucuronidase reaction product export Nw 1689 (N-Dealkylated Safinamide), periplasmatic
   Nw 1689 (N-Dealkylated Safinamide) [cytosol] -> Nw 1689 (N-Dealkylated Safinamide) [periplasm]

969. Nw 1689 (N-Dealkylated Safinamide) diffusion extracellular to periplasm
   Nw 1689 (N-Dealkylated Safinamide) [extracellular space] <-> Nw 1689 (N-Dealkylated Safinamide) [periplasm]

970. Sulfathiazole Glucuronide diffusion extracellular to periplasm
   Sulfathiazole Glucuronide [extracellular space] <-> Sulfathiazole Glucuronide [periplasm]

971. Glucuronate transport in via proton symport Sulfathiazole Glucuronide, periplasmatic
   proton [periplasm] + Sulfathiazole Glucuronide [periplasm] -> proton [cytosol] + Sulfathiazole Glucuronide [cytosol]

972. beta-glucuronidase reaction product export Sulfathiazole, periplasmatic
   Sulfathiazole [cytosol] -> Sulfathiazole [periplasm]

973. Sulfathiazole diffusion extracellular to periplasm
   Sulfathiazole [extracellular space] <-> Sulfathiazole [periplasm]

974. Siroheme diffusion extracellular to periplasm
   Siroheme [extracellular space] <-> Siroheme [periplasm]

975. Siroheme transport via ABC system, periplasmatic
   ATP [cytosol] + Water [cytosol] + Siroheme [periplasm] -> ADP [cytosol] + proton [cytosol] + hydrogenphosphate [cytosol] + Siroheme [cytosol]

976. simvastatin-acyl-glucuronide diffusion extracellular to periplasm
   simvastatin-acyl-glucuronide [extracellular space] <-> simvastatin-acyl-glucuronide [periplasm]

977. Glucuronate transport in via proton symport simvastatin-acyl-glucuronide, periplasmatic
   proton [periplasm] + simvastatin-acyl-glucuronide [periplasm] -> proton [cytosol] + simvastatin-acyl-glucuronide [cytosol]

978. 2-Sulfamoylacetylphenol Glucuronide diffusion extracellular to periplasm
   2-Sulfamoylacetylphenol Glucuronide [extracellular space] <-> 2-Sulfamoylacetylphenol Glucuronide [periplasm]

979. Glucuronate transport in via proton symport 2-Sulfamoylacetylphenol Glucuronide, periplasmatic
   proton [periplasm] + 2-Sulfamoylacetylphenol Glucuronide [periplasm] -> proton [cytosol] + 2-Sulfamoylacetylphenol Glucuronide [cytosol]

980. beta-glucuronidase reaction product export 2-Sulfamoylacetylphenol, periplasmatic
   2-Sulfamoylacetylphenol [cytosol] -> 2-Sulfamoylacetylphenol [periplasm]

981. 2-Sulfamoylacetylphenol diffusion extracellular to periplasm
   2-Sulfamoylacetylphenol [extracellular space] <-> 2-Sulfamoylacetylphenol [periplasm]

982. beta-glucuronidase reaction product export simvastatin dihydroxy acid form, periplasmatic
   simvastatin dihydroxy acid form [cytosol] -> simvastatin dihydroxy acid form [periplasm]

983. simvastatin dihydroxy acid form diffusion extracellular to periplasm
   simvastatin dihydroxy acid form [extracellular space] <-> simvastatin dihydroxy acid form [periplasm]

984. SN38 glucuronide diffusion extracellular to periplasm
   SN38 glucuronide [extracellular space] <-> SN38 glucuronide [periplasm]

985. Glucuronate transport in via proton symport SN38 glucuronide, periplasmatic
   proton [periplasm] + SN38 glucuronide [periplasm] -> proton [cytosol] + SN38 glucuronide [cytosol]

986. beta-glucuronidase reaction product export SN-38 (active metabolite of irinotecan), periplasmatic
   SN-38 [cytosol] -> SN-38 [periplasm]

987. SN-38 diffusion extracellular to periplasm
   SN-38 [extracellular space] <-> SN-38 [periplasm]

988. sulfate diffusion extracellular to periplasm
   sulfate [extracellular space] <-> sulfate [periplasm]

989. sulfate transport in via proton symport, periplasmatic
   proton [periplasm] + sulfate [periplasm] <-> proton [cytosol] + sulfate [cytosol]

990. sulfate transport via ABC system, periplasmatic, EC 3.6.3.25
   ATP [cytosol] + Water [cytosol] + sulfate [periplasm] -> ADP [cytosol] + proton [cytosol] + hydrogenphosphate [cytosol] + sulfate [cytosol]

991. Spermidine diffusion extracellular to periplasm
   Spermidine [extracellular space] <-> Spermidine [periplasm]

992. spermidine transport via ABC system, periplasmatic, EC 3.6.3.31
   ATP [cytosol] + Water [cytosol] + Spermidine [periplasm] -> ADP [cytosol] + proton [cytosol] + hydrogenphosphate [cytosol] + Spermidine [cytosol]

993. Sulfinpyrazone Glucuronide diffusion extracellular to periplasm
   Sulfinpyrazone Glucuronide [extracellular space] <-> Sulfinpyrazone Glucuronide [periplasm]

994. Glucuronate transport in via proton symport Sulfinpyrazone Glucuronide, periplasmatic
   proton [periplasm] + Sulfinpyrazone Glucuronide [periplasm] -> proton [cytosol] + Sulfinpyrazone Glucuronide [cytosol]

995. Sulfinpyrazone Sulfone Glucuronide diffusion extracellular to periplasm
   Sulfinpyrazone Sulfone Glucuronide [extracellular space] <-> Sulfinpyrazone Sulfone Glucuronide [periplasm]

996. Glucuronate transport in via proton symport Sulfinpyrazone Sulfone Glucuronide, periplasmatic
   proton [periplasm] + Sulfinpyrazone Sulfone Glucuronide [periplasm] -> proton [cytosol] + Sulfinpyrazone Sulfone Glucuronide [cytosol]

997. beta-glucuronidase reaction product export Sulfinpyrazone Sulfone, periplasmatic
   Sulfinpyrazone Sulfone [cytosol] -> Sulfinpyrazone Sulfone [periplasm]

998. Sulfinpyrazone Sulfone diffusion extracellular to periplasm
   Sulfinpyrazone Sulfone [extracellular space] <-> Sulfinpyrazone Sulfone [periplasm]

999. beta-glucuronidase reaction product export Sulfinpyrazone, periplasmatic
   Sulfinpyrazone [cytosol] -> Sulfinpyrazone [periplasm]

1000. Sulfinpyrazone diffusion extracellular to periplasm
   Sulfinpyrazone [extracellular space] <-> Sulfinpyrazone [periplasm]

1001. Sitagliptin M3 (Ether Glucuronide Conjugate Of A Hydroxylated Derivative) diffusion extracellular to periplasm
   Sitagliptin M3 (Ether Glucuronide Conjugate Of A Hydroxylated Derivative) [extracellular space] <-> Sitagliptin M3 (Ether Glucuronide Conjugate Of A Hydroxylated Derivative) [periplasm]

1002. Glucuronate transport in via proton symport Sitagliptin M3 (Ether Glucuronide Conjugate Of A Hydroxylated Derivative), periplasm... <Preview truncated at 128 characters>
   proton [periplasm] + Sitagliptin M3 (Ether Glucuronide Conjugate Of A Hydroxylated Derivative) [periplasm] -> proton [cytosol] + Sitagliptin M3 (Ether Glucuronide Conjugate Of A Hydroxylated Derivative) [cytosol]

1003. Sitagliptin M4 (N-Carbomyl Glucuronide Conjugate) diffusion extracellular to periplasm
   Sitagliptin M4 (N-Carbomyl Glucuronide Conjugate) [extracellular space] <-> Sitagliptin M4 (N-Carbomyl Glucuronide Conjugate) [periplasm]

1004. Glucuronate transport in via proton symport Sitagliptin M4 (N-Carbomyl Glucuronide Conjugate), periplasmatic
   proton [periplasm] + Sitagliptin M4 (N-Carbomyl Glucuronide Conjugate) [periplasm] -> proton [cytosol] + Sitagliptin M4 (N-Carbomyl Glucuronide Conjugate) [cytosol]

1005. beta-glucuronidase reaction product export Sitagliptin, periplasmatic
   Sitagliptin [cytosol] -> Sitagliptin [periplasm]

1006. Sitagliptin diffusion extracellular to periplasm
   Sitagliptin [extracellular space] <-> Sitagliptin [periplasm]

1007. Sucrose diffusion extracellular to periplasm
   Sucrose [extracellular space] <-> Sucrose [periplasm]

1008. sucrose transport via PEP:Pyr PTS, periplasmatic
   Phosphoenolpyruvate [cytosol] + Sucrose [periplasm] -> Pyruvate [cytosol] + Sucrose 6-phosphate [cytosol]

1009. sulfoacetate diffusion extracellular to periplasm
   sulfoacetate [extracellular space] <-> sulfoacetate [periplasm]

1010. sulfoacetate transport via ABC system, periplasmatic
   ATP [cytosol] + Water [cytosol] + sulfoacetate [periplasm] -> ADP [cytosol] + proton [cytosol] + hydrogenphosphate [cytosol] + sulfoacetate [cytosol]

1011. S-4-Hydroxywarfarin Glucuronate diffusion extracellular to periplasm
   S-4-Hydroxywarfarin Glucuronate [extracellular space] <-> S-4-Hydroxywarfarin Glucuronate [periplasm]

1012. Glucuronate transport in via proton symport S-4-Hydroxywarfarin Glucuronate, periplasmatic
   S-4-Hydroxywarfarin Glucuronate [periplasm] + proton [periplasm] -> S-4-Hydroxywarfarin Glucuronate [cytosol] + proton [cytosol]

1013. beta-glucuronidase reaction product export S-4-Hydroxywarfarin, periplasmatic
   S-4-Hydroxywarfarin [cytosol] -> S-4-Hydroxywarfarin [periplasm]

1014. S-4-Hydroxywarfarin diffusion extracellular to periplasm
   S-4-Hydroxywarfarin [extracellular space] <-> S-4-Hydroxywarfarin [periplasm]

1015. S-6-Hydroxywarfarin Glucuronate diffusion extracellular to periplasm
   S-6-Hydroxywarfarin Glucuronate [extracellular space] <-> S-6-Hydroxywarfarin Glucuronate [periplasm]

1016. Glucuronate transport in via proton symport S-6-Hydroxywarfarin Glucuronate, periplasmatic
   S-6-Hydroxywarfarin Glucuronate [periplasm] + proton [periplasm] -> S-6-Hydroxywarfarin Glucuronate [cytosol] + proton [cytosol]

1017. beta-glucuronidase reaction product export S-6-Hydroxywarfarin, periplasmatic
   S-6-Hydroxywarfarin [cytosol] -> S-6-Hydroxywarfarin [periplasm]

1018. S-6-Hydroxywarfarin diffusion extracellular to periplasm
   S-6-Hydroxywarfarin [extracellular space] <-> S-6-Hydroxywarfarin [periplasm]

1019. D-Tagaturonate diffusion extracellular to periplasm
   D-Tagaturonate [extracellular space] <-> D-Tagaturonate [periplasm]

1020. D-Tagaturonate transport via ABC system, periplasmatic
   ATP [cytosol] + Water [cytosol] + D-Tagaturonate [periplasm] -> ADP [cytosol] + proton [cytosol] + hydrogenphosphate [cytosol] + D-Tagaturonate [cytosol]

1021. N-(2-Methyl-3-Chlorophenyl)-Anthranilic Acid diffusion extracellular to periplasm
   N-(2-Methyl-3-Chlorophenyl)-Anthranilic Acid [extracellular space] <-> N-(2-Methyl-3-Chlorophenyl)-Anthranilic Acid [periplasm]

1022. Glucuronate transport in via proton symport N-(2-Methyl-3-Chlorophenyl)-Anthranilic Acid, periplasmatic
   proton [periplasm] + N-(2-Methyl-3-Chlorophenyl)-Anthranilic Acid [periplasm] -> proton [cytosol] + N-(2-Methyl-3-Chlorophenyl)-Anthranilic Acid [cytosol]

1023. Taurine diffusion extracellular to periplasm
   Taurine [extracellular space] <-> Taurine [periplasm]

1024. taurine transport via ABC system, periplasmatic, EC 3.6.3.36
   ATP [cytosol] + Water [cytosol] + Taurine [periplasm] -> ADP [cytosol] + proton [cytosol] + hydrogenphosphate [cytosol] + Taurine [cytosol]

1025. Troglitazone Glucuronide diffusion extracellular to periplasm
   Troglitazone Glucuronide [extracellular space] <-> Troglitazone Glucuronide [periplasm]

1026. Glucuronate transport in via proton symport Troglitazone Glucuronide, periplasmatic
   proton [periplasm] + Troglitazone Glucuronide [periplasm] -> proton [cytosol] + Troglitazone Glucuronide [cytosol]

1027. beta-glucuronidase reaction product export Troglitazone, periplasmatic
   Troglitazone [cytosol] -> Troglitazone [periplasm]

1028. Troglitazone diffusion extracellular to periplasm
   Troglitazone [extracellular space] <-> Troglitazone [periplasm]

1029. Tetrahydrofolate secretion, periplasmatic
   5,6,7,8-Tetrahydrofolate [cytosol] -> 5,6,7,8-Tetrahydrofolate [periplasm]

1030. 5,6,7,8-Tetrahydrofolate diffusion extracellular to periplasm
   5,6,7,8-Tetrahydrofolate [extracellular space] <-> 5,6,7,8-Tetrahydrofolate [periplasm]

1031. Thiamin diffusion extracellular to periplasm
   Thiamin [extracellular space] <-> Thiamin [periplasm]

1032. thiamine transport via ABC system, periplasmatic
   ATP [cytosol] + Water [cytosol] + Thiamin [periplasm] -> ADP [cytosol] + proton [cytosol] + hydrogenphosphate [cytosol] + Thiamin [cytosol]

1033. Thiamine export via diffusion, periplasmatic
   Thiamin [cytosol] -> Thiamin [periplasm]

1034. L-threonine diffusion extracellular to periplasm
   L-threonine [extracellular space] <-> L-threonine [periplasm]

1035. L-threonine reversible transport via proton symport, periplasmatic
   proton [periplasm] + L-threonine [periplasm] <-> proton [cytosol] + L-threonine [cytosol]

1036. beta-glucuronidase reaction product export thiomethyl-sulphoxide-conjugate-acetaminophen, periplasmatic
   thiomethyl-sulphoxide-conjugate-acetaminophen [cytosol] -> thiomethyl-sulphoxide-conjugate-acetaminophen [periplasm]

1037. thiomethyl-sulphoxide-conjugate-acetaminophen diffusion extracellular to periplasm
   thiomethyl-sulphoxide-conjugate-acetaminophen [extracellular space] <-> thiomethyl-sulphoxide-conjugate-acetaminophen [periplasm]

1038. Thymidine diffusion extracellular to periplasm
   Thymidine [extracellular space] <-> Thymidine [periplasm]

1039. Thymidine Transport in via Proton Symport Reversible, periplasmatic
   proton [periplasm] + Thymidine [periplasm] <-> proton [cytosol] + Thymidine [cytosol]

1040. Thymidine Transport in via Sodium Symport, periplasmatic
   Sodium [periplasm] + Thymidine [periplasm] -> Sodium [cytosol] + Thymidine [cytosol]

1041. beta-glucuronidase reaction product export Tolfenamic Acid 1A, periplasmatic
   Tolfenamic Acid 1A [cytosol] -> Tolfenamic Acid 1A [periplasm]

1042. Tolfenamic Acid 1A diffusion extracellular to periplasm
   Tolfenamic Acid 1A [extracellular space] <-> Tolfenamic Acid 1A [periplasm]

1043. beta-glucuronidase reaction product export Tolfenamic Acid 1B, periplasmatic
   Tolfenamic Acid 1B [cytosol] -> Tolfenamic Acid 1B [periplasm]

1044. Tolfenamic Acid 1B diffusion extracellular to periplasm
   Tolfenamic Acid 1B [extracellular space] <-> Tolfenamic Acid 1B [periplasm]

1045. beta-glucuronidase reaction product export Tolfenamic Acid 1X, periplasmatic
   Tolfenamic Acid 1X [cytosol] -> Tolfenamic Acid 1X [periplasm]

1046. Tolfenamic Acid 1X diffusion extracellular to periplasm
   Tolfenamic Acid 1X [extracellular space] <-> Tolfenamic Acid 1X [periplasm]

1047. beta-glucuronidase reaction product export Tolfenamic Acid 2A, periplasmatic
   Tolfenamic Acid 2A [cytosol] -> Tolfenamic Acid 2A [periplasm]

1048. Tolfenamic Acid 2A diffusion extracellular to periplasm
   Tolfenamic Acid 2A [extracellular space] <-> Tolfenamic Acid 2A [periplasm]

1049. beta-glucuronidase reaction product export Tolfenamic Acid 2, periplasmatic
   Tolfenamic Acid 2 [cytosol] -> Tolfenamic Acid 2 [periplasm]

1050. Tolfenamic Acid 2 diffusion extracellular to periplasm
   Tolfenamic Acid 2 [extracellular space] <-> Tolfenamic Acid 2 [periplasm]

1051. beta-glucuronidase reaction product export Tolfenamic Acid 3, periplasmatic
   Tolfenamic Acid 3 [cytosol] -> Tolfenamic Acid 3 [periplasm]

1052. Tolfenamic Acid 3 diffusion extracellular to periplasm
   Tolfenamic Acid 3 [extracellular space] <-> Tolfenamic Acid 3 [periplasm]

1053. beta-glucuronidase reaction product export Tolfenamic Acid 4, periplasmatic
   Tolfenamic Acid 4 [cytosol] -> Tolfenamic Acid 4 [periplasm]

1054. Tolfenamic Acid 4 diffusion extracellular to periplasm
   Tolfenamic Acid 4 [extracellular space] <-> Tolfenamic Acid 4 [periplasm]

1055. N-(2-Hydroxymethyl-3-Chlorophenyl)-Anthranilic Acid  diffusion extracellular to periplasm
   N-(2-Hydroxymethyl-3-Chlorophenyl)-Anthranilic Acid [extracellular space] <-> N-(2-Hydroxymethyl-3-Chlorophenyl)-Anthranilic Acid [periplasm]

1056. Glucuronate transport in via proton symport N-(2-Hydroxymethyl-3-Chlorophenyl)-Anthranilic Acid, periplasmatic
   proton [periplasm] + N-(2-Hydroxymethyl-3-Chlorophenyl)-Anthranilic Acid [periplasm] -> proton [cytosol] + N-(2-Hydroxymethyl-3-Chlorophenyl)-Anthranilic Acid [cytosol]

1057. N-(2-Hydroxymethyl-3-Chloro-4-Hydroxyphenyl)-Anthranilic Acid  diffusion extracellular to periplasm
   N-(2-Hydroxymethyl-3-Chloro-4-Hydroxyphenyl)-Anthranilic Acid [extracellular space] <-> N-(2-Hydroxymethyl-3-Chloro-4-Hydroxyphenyl)-Anthranilic Acid [periplasm]

1058. Glucuronate transport in via proton symport N-(2-Hydroxymethyl-3-Chloro-4-Hydroxyphenyl)-Anthranilic Acid, periplasmatic
   proton [periplasm] + N-(2-Hydroxymethyl-3-Chloro-4-Hydroxyphenyl)-Anthranilic Acid [periplasm] -> proton [cytosol] + N-(2-Hydroxymethyl-3-Chloro-4-Hydroxyphenyl)-Anthranilic Acid [cytosol]

1059. N-(2-Formyl-3-Chlorophenyl) Anthranilic Acid  diffusion extracellular to periplasm
   N-(2-Formyl-3-Chlorophenyl) Anthranilic Acid [extracellular space] <-> N-(2-Formyl-3-Chlorophenyl) Anthranilic Acid [periplasm]

1060. Glucuronate transport in via proton symport N-(2-Formyl-3-Chlorophenyl) Anthranilic Acid, periplasmatic
   proton [periplasm] + N-(2-Formyl-3-Chlorophenyl) Anthranilic Acid [periplasm] -> proton [cytosol] + N-(2-Formyl-3-Chlorophenyl) Anthranilic Acid [cytosol]

1061. Tolfenamic Acid M4A diffusion extracellular to periplasm
   Tolfenamic Acid M4A [extracellular space] <-> Tolfenamic Acid M4A [periplasm]

1062. Glucuronate transport in via proton symport Tolfenamic Acid M4A, periplasmatic
   proton [periplasm] + Tolfenamic Acid M4A [periplasm] -> proton [cytosol] + Tolfenamic Acid M4A [cytosol]

1063. N-(2-Methyl-3- Chloro-4-Hydroxyphenyl)-Anthranilic Acid  diffusion extracellular to periplasm
   N-(2-Methyl-3- Chloro-4-Hydroxyphenyl)-Anthranilic Acid [extracellular space] <-> N-(2-Methyl-3- Chloro-4-Hydroxyphenyl)-Anthranilic Acid [periplasm]

1064. Glucuronate transport in via proton symport N-(2-Methyl-3- Chloro-4-Hydroxyphenyl)-Anthranilic Acid, periplasmatic
   proton [periplasm] + N-(2-Methyl-3- Chloro-4-Hydroxyphenyl)-Anthranilic Acid [periplasm] -> proton [cytosol] + N-(2-Methyl-3- Chloro-4-Hydroxyphenyl)-Anthranilic Acid [cytosol]

1065. Tolfenamic Acid M5A diffusion extracellular to periplasm
   Tolfenamic Acid M5A [extracellular space] <-> Tolfenamic Acid M5A [periplasm]

1066. Glucuronate transport in via proton symport Tolfenamic Acid M5A, periplasmatic
   proton [periplasm] + Tolfenamic Acid M5A [periplasm] -> proton [cytosol] + Tolfenamic Acid M5A [cytosol]

1067. Tolfenamic Acid M5B diffusion extracellular to periplasm
   Tolfenamic Acid M5B [extracellular space] <-> Tolfenamic Acid M5B [periplasm]

1068. Glucuronate transport in via proton symport Tolfenamic Acid M5B, periplasmatic
   proton [periplasm] + Tolfenamic Acid M5B [periplasm] -> proton [cytosol] + Tolfenamic Acid M5B [cytosol]

1069. N-(2-Methyl-3-Chloro-5-Hydroxyphenyl)-Anthranilic Acid  diffusion extracellular to periplasm
   N-(2-Methyl-3-Chloro-5-Hydroxyphenyl)-Anthranilic Acid [extracellular space] <-> N-(2-Methyl-3-Chloro-5-Hydroxyphenyl)-Anthranilic Acid [periplasm]

1070. Glucuronate transport in via proton symport N-(2-Methyl-3-Chloro-5-Hydroxyphenyl)-Anthranilic Acid, periplasmatic
   proton [periplasm] + N-(2-Methyl-3-Chloro-5-Hydroxyphenyl)-Anthranilic Acid [periplasm] -> proton [cytosol] + N-(2-Methyl-3-Chloro-5-Hydroxyphenyl)-Anthranilic Acid [cytosol]

1071. beta-glucuronidase reaction product export N-(2-Methyl-3-Chloro-5-Hydroxyphenyl)-Anthranilic Acid, periplasmatic
   N-(2-Methyl-3-Chloro-5-Hydroxyphenyl)-Anthranilic Acid [cytosol] -> N-(2-Methyl-3-Chloro-5-Hydroxyphenyl)-Anthranilic Acid [periplasm]

1072. N-(2-Carboxy-3-Chlorophenyl)-Anthranilic Acid  diffusion extracellular to periplasm
   N-(2-Carboxy-3-Chlorophenyl)-Anthranilic Acid [extracellular space] <-> N-(2-Carboxy-3-Chlorophenyl)-Anthranilic Acid [periplasm]

1073. Glucuronate transport in via proton symport N-(2-Carboxy-3-Chlorophenyl)-Anthranilic Acid, periplasmatic
   proton [periplasm] + N-(2-Carboxy-3-Chlorophenyl)-Anthranilic Acid [periplasm] -> proton [cytosol] + N-(2-Carboxy-3-Chlorophenyl)-Anthranilic Acid [cytosol]

1074. N-(2-Methyl-3-Chloro-4-Metoxyphenyl)-Anthranilic Acid  diffusion extracellular to periplasm
   N-(2-Methyl-3-Chloro-4-Metoxyphenyl)-Anthranilic Acid [extracellular space] <-> N-(2-Methyl-3-Chloro-4-Metoxyphenyl)-Anthranilic Acid [periplasm]

1075. Glucuronate transport in via proton symport N-(2-Methyl-3-Chloro-4-Metoxyphenyl)-Anthranilic Acid, periplasmatic
   proton [periplasm] + N-(2-Methyl-3-Chloro-4-Metoxyphenyl)-Anthranilic Acid [periplasm] -> proton [cytosol] + N-(2-Methyl-3-Chloro-4-Metoxyphenyl)-Anthranilic Acid [cytosol]

1076. beta-glucuronidase reaction product export Tolfenamic Acid, periplasmatic
   Tolfenamic Acid [cytosol] -> Tolfenamic Acid [periplasm]

1077. Tolfenamic Acid diffusion extracellular to periplasm
   Tolfenamic Acid [extracellular space] <-> Tolfenamic Acid [periplasm]

1078. Telmisartan Glucuronide diffusion extracellular to periplasm
   Telmisartan Glucuronide [extracellular space] <-> Telmisartan Glucuronide [periplasm]

1079. Glucuronate transport in via proton symport Telmisartan Glucuronide, periplasmatic
   proton [periplasm] + Telmisartan Glucuronide [periplasm] -> proton [cytosol] + Telmisartan Glucuronide [cytosol]

1080. beta-glucuronidase reaction product export Telmisartan, periplasmatic
   Telmisartan [cytosol] -> Telmisartan [periplasm]

1081. Telmisartan diffusion extracellular to periplasm
   Telmisartan [extracellular space] <-> Telmisartan [periplasm]

1082. beta-glucuronidase reaction product export thiomethyl-conjugate-acetaminophen, periplasmatic
   thiomethyl-conjugate-acetaminophen [cytosol] -> thiomethyl-conjugate-acetaminophen [periplasm]

1083. thiomethyl-conjugate-acetaminophen diffusion extracellular to periplasm
   thiomethyl-conjugate-acetaminophen [extracellular space] <-> thiomethyl-conjugate-acetaminophen [periplasm]

1084. Trimethylamine N-oxide diffusion extracellular to periplasm
   Trimethylamine N-oxide [extracellular space] <-> Trimethylamine N-oxide [periplasm]

1085. trimethylamine diffusion extracellular to periplasm
   trimethylamine [extracellular space] <-> trimethylamine [periplasm]

1086. Tolcapone N-Acetyl Amino Glucuronide diffusion extracellular to periplasm
   Tolcapone N-Acetyl Amino Glucuronide [extracellular space] <-> Tolcapone N-Acetyl Amino Glucuronide [periplasm]

1087. Glucuronate transport in via proton symport Tolcapone N-Acetyl Amino Glucuronide, periplasmatic
   proton [periplasm] + Tolcapone N-Acetyl Amino Glucuronide [periplasm] -> proton [cytosol] + Tolcapone N-Acetyl Amino Glucuronide [cytosol]

1088. beta-glucuronidase reaction product export Tolcapone N-Acetyl Amino Metabolite, periplasmatic
   Tolcapone N-Acetyl Amino Metabolite [cytosol] -> Tolcapone N-Acetyl Amino Metabolite [periplasm]

1089. Tolcapone N-Acetyl Amino Metabolite diffusion extracellular to periplasm
   Tolcapone N-Acetyl Amino Metabolite [extracellular space] <-> Tolcapone N-Acetyl Amino Metabolite [periplasm]

1090. Tolcapone Amine Glucuronide diffusion extracellular to periplasm
   Tolcapone Amine Glucuronide [extracellular space] <-> Tolcapone Amine Glucuronide [periplasm]

1091. Glucuronate transport in via proton symport Tolcapone Amine Glucuronide, periplasmatic
   proton [periplasm] + Tolcapone Amine Glucuronide [periplasm] -> proton [cytosol] + Tolcapone Amine Glucuronide [cytosol]

1092. beta-glucuronidase reaction product export Tolcapone Amine Derivative, periplasmatic
   Tolcapone Amine Derivative [cytosol] -> Tolcapone Amine Derivative [periplasm]

1093. Tolcapone Amine Derivative diffusion extracellular to periplasm
   Tolcapone Amine Derivative [extracellular space] <-> Tolcapone Amine Derivative [periplasm]

1094. Tolcapone 3-Beta-D-Glucuronide diffusion extracellular to periplasm
   Tolcapone 3-Beta-D-Glucuronide [extracellular space] <-> Tolcapone 3-Beta-D-Glucuronide [periplasm]

1095. Glucuronate transport in via proton symport Tolcapone 3-Beta-D-Glucuronide, periplasmatic
   proton [periplasm] + Tolcapone 3-Beta-D-Glucuronide [periplasm] -> proton [cytosol] + Tolcapone 3-Beta-D-Glucuronide [cytosol]

1096. beta-glucuronidase reaction product export Tolcapone?Ñ?è, periplasmatic
   Tolcapone [cytosol] -> Tolcapone [periplasm]

1097. Tolcapone?Ñ?è diffusion extracellular to periplasm
   Tolcapone [extracellular space] <-> Tolcapone [periplasm]

1098. beta-glucuronidase reaction product export Tempol Hydroxylamine, periplasmatic
   Tempol Hydroxylamine [cytosol] -> Tempol Hydroxylamine [periplasm]

1099. Tempol Hydroxylamine diffusion extracellular to periplasm
   Tempol Hydroxylamine [extracellular space] <-> Tempol Hydroxylamine [periplasm]

1100. Tempol 1-O-Glucuronide And 4-O-Glucoside diffusion extracellular to periplasm
   Tempol 1-O-Glucuronide And 4-O-Glucoside [extracellular space] <-> Tempol 1-O-Glucuronide And 4-O-Glucoside [periplasm]

1101. Glucuronate transport in via proton symport Tempol 1-O-Glucuronide And 4-O-Glucoside, periplasmatic
   proton [periplasm] + Tempol 1-O-Glucuronide And 4-O-Glucoside [periplasm] -> proton [cytosol] + Tempol 1-O-Glucuronide And 4-O-Glucoside [cytosol]

1102. Tempol 4-O-Glucuronide diffusion extracellular to periplasm
   Tempol 4-O-Glucuronide [extracellular space] <-> Tempol 4-O-Glucuronide [periplasm]

1103. Glucuronate transport in via proton symport Tempol 4-O-Glucuronide, periplasmatic
   proton [periplasm] + Tempol 4-O-Glucuronide [periplasm] -> proton [cytosol] + Tempol 4-O-Glucuronide [cytosol]

1104. beta-glucuronidase reaction product export Tempol 4-O-Glucoside, periplasmatic
   Tempol 4-O-Glucoside [cytosol] -> Tempol 4-O-Glucoside [periplasm]

1105. Tempol 4-O-Glucoside diffusion extracellular to periplasm
   Tempol 4-O-Glucoside [extracellular space] <-> Tempol 4-O-Glucoside [periplasm]

1106. Trehalose diffusion extracellular to periplasm
   Trehalose [extracellular space] <-> Trehalose [periplasm]

1107. trehalose transport via PEP:Pyr PTS, periplasmatic, EC 2.7.1.69
   Phosphoenolpyruvate [cytosol] + Trehalose [periplasm] -> Pyruvate [cytosol] + alpha,alpha-Trehalose 6-phosphate [cytosol]

1108. L-tryptophan diffusion extracellular to periplasm
   L-tryptophan [extracellular space] <-> L-tryptophan [periplasm]

1109. L-tryptophan reversible transport via proton symport, periplasmatic
   proton [periplasm] + L-tryptophan [periplasm] <-> proton [cytosol] + L-tryptophan [cytosol]

1110. thiomethyl-sulphoxide-acetaminophen-glucuronide diffusion extracellular to periplasm
   thiomethyl-sulphoxide-acetaminophen-glucuronide [extracellular space] <-> thiomethyl-sulphoxide-acetaminophen-glucuronide [periplasm]

1111. Glucuronate transport in via proton symport thiomethyl-sulphoxide-acetaminophen-glucuronide, periplasmatic
   proton [periplasm] + thiomethyl-sulphoxide-acetaminophen-glucuronide [periplasm] -> proton [cytosol] + thiomethyl-sulphoxide-acetaminophen-glucuronide [cytosol]

1112. thiosulfate(2-) diffusion extracellular to periplasm
   thiosulfate(2-) [extracellular space] <-> thiosulfate(2-) [periplasm]

1113. thiosulfate transport via ABC system, periplasmatic, EC 3.6.3.25
   ATP [cytosol] + Water [cytosol] + thiosulfate(2-) [periplasm] -> ADP [cytosol] + proton [cytosol] + hydrogenphosphate [cytosol] + thiosulfate(2-) [cytosol]

1114. tetradecanoate (n-C14:0) diffusion extracellular to periplasm
   tetradecanoate (n-C14:0) [extracellular space] <-> tetradecanoate (n-C14:0) [periplasm]

1115. Tetradecanoate transport via proton symport, periplasmatic
   proton [periplasm] + tetradecanoate (n-C14:0) [periplasm] -> proton [cytosol] + tetradecanoate (n-C14:0) [cytosol]

1116. L-tyrosine diffusion extracellular to periplasm
   L-tyrosine [extracellular space] <-> L-tyrosine [periplasm]

1117. L-tyrosine reversible transport via proton symport, periplasmatic
   proton [periplasm] + L-tyrosine [periplasm] <-> proton [cytosol] + L-tyrosine [cytosol]

1118. uracil diffusion extracellular to periplasm
   uracil [extracellular space] <-> uracil [periplasm]

1119. uracil transport in via proton symport, periplasmatic
   proton [periplasm] + uracil [periplasm] -> proton [cytosol] + uracil [cytosol]

1120. Uridine diffusion extracellular to periplasm
   Uridine [extracellular space] <-> Uridine [periplasm]

1121. Uridine Transport in via Proton Symport Reversible, periplasmatic
   proton [periplasm] + Uridine [periplasm] <-> proton [cytosol] + Uridine [cytosol]

1122. Uridine Transport in via Sodium Symport, periplasmatic
   Sodium [periplasm] + Uridine [periplasm] -> Sodium [cytosol] + Uridine [cytosol]

1123. L-valine diffusion extracellular to periplasm
   L-valine [extracellular space] <-> L-valine [periplasm]

1124. L-valine transport via ABC system, periplasmatic
   ATP [cytosol] + Water [cytosol] + L-valine [periplasm] -> ADP [cytosol] + proton [cytosol] + hydrogenphosphate [cytosol] + L-valine [cytosol]

1125. L-valine reversible transport via proton symport, periplasmatic
   proton [periplasm] + L-valine [periplasm] <-> proton [cytosol] + L-valine [cytosol]

1126. Xanthine diffusion extracellular to periplasm
   Xanthine [extracellular space] <-> Xanthine [periplasm]

1127. xanthine transport in via proton symport, periplasmatic
   proton [periplasm] + Xanthine [periplasm] -> proton [cytosol] + Xanthine [cytosol]

1128. aldehydo-D-xylose diffusion extracellular to periplasm
   aldehydo-D-xylose [extracellular space] <-> aldehydo-D-xylose [periplasm]

1129. D-xylose transport via ABC system, periplasmatic
   ATP [cytosol] + Water [cytosol] + aldehydo-D-xylose [periplasm] -> ADP [cytosol] + proton [cytosol] + hydrogenphosphate [cytosol] + aldehydo-D-xylose [cytosol]

1130. D-Xylose Reversible Transport, periplasmatic
   aldehydo-D-xylose [periplasm] <-> aldehydo-D-xylose [cytosol]

1131. Zinc diffusion extracellular to periplasm
   Zinc [extracellular space] <-> Zinc [periplasm]

1132. zinc transport via ABC system, periplasmatic, EC 3.6.3.5
   ATP [cytosol] + Water [cytosol] + Zinc [periplasm] -> ADP [cytosol] + proton [cytosol] + hydrogenphosphate [cytosol] + Zinc [cytosol]

Subsystem: Transport, periplasmatic